Cardiolipin Biosynthesis CL(10:0/i-13:0/17:0/i-24:0) (PW182412)

Organism: Homo sapiens
Category: Metabolic

Description
Cardiolipin (CL) is an important component of the inner mitochondrial membrane where it constitutes about 20% of the total lipid composition. It is essential for the optimal function of numerous enzymes that are involved in mitochondrial energy metabolism (Wikipedia). Cardiolipin biosynthesis occurs mainly in the mitochondria, but there also exists an alternative synthesis route for CDP-diacylglycerol that takes place in the endoplasmic reticulum. This second route may supplement this pathway. All membrane-localized enzymes are coloured dark green in the image. First, dihydroxyacetone phosphate (or glycerone phosphate) from glycolysis is used by the cytosolic enzyme glycerol-3-phosphate dehydrogenase [NAD(+)] to synthesize sn-glycerol 3-phosphate. Second, the mitochondrial outer membrane enzyme glycerol-3-phosphate acyltransferase esterifies an acyl-group to the sn-1 position of sn-glycerol 3-phosphate to form 1-acyl-sn-glycerol 3-phosphate (lysophosphatidic acid or LPA). Third, the enzyme 1-acyl-sn-glycerol-3-phosphate acyltransferase converts LPA into phosphatidic acid (PA or 1,2-diacyl-sn-glycerol 3-phosphate) by esterifying an acyl-group to the sn-2 position of the glycerol backbone. PA is then transferred to the inner mitochondrial membrane to continue cardiolipin synthesis. Fourth, magnesium-dependent phosphatidate cytidylyltransferase catalyzes the conversion of PA into CDP-diacylglycerol. Fifth, CDP-diacylglycerol--glycerol-3-phosphate 3-phosphatidyltransferase synthesizes phosphatidylglycerophosphate (PGP). Sixth, phosphatidylglycerophosphatase and protein-tyrosine phosphatase dephosphorylates PGP to form phosphatidylglycerol (PG). Last, cardiolipin synthase catalyzes the synthesis of cardiolipin by transferring a phosphatidyl group from a second CDP-diacylglycerol to PG. It requires a divalent metal cation cofactor.

References
PMID 16678169, PMID 21173190, PMID 22409430, PMID 18238778, PMID 16460752